One subsystem of AGORA2 Escherichia coli FRIK1985, a genome-scale metabolic model of Escherichia coli FRIK1985, version 2.01: 11 reactions and 10 genes.

reaction | equation | compartment | EC | gene rule | PMID
1-Phosphatidyl-1D-Myo-Inositol-3, 4-Bisphosphate 4-Phosphohydrolase | H2O + 1-phosphatidyl-1D-myo-inositol 3,4-bisphosphate(5-) -> 1-phosphatidyl-1D-myo-inositol 3-phosphate(3-) + phosphate | cytosol | 3.1.3.66 | ECFRIK1985_RS29010 | -
Inositol-1, 4, 5-Trisphosphate 3-Kinase | ATP + 1D-myo-inositol 1,4,5-trisphosphate(6-) -> ADP + H+ + 1D-myo-inositol 1,3,4,5-tetrakisphosphate(8-) | cytosol | - | WP_000570541.1 or ECFRIK1985_RS06705 | -
Inositol-1, 3, 4, 5-Trisphosphate 5-Phosphatase | H2O + 1D-myo-inositol 1,3,4,5-tetrakisphosphate(8-) -> 1D-myo-inositol 1,3,4-trisphosphate(6-) + phosphate | cytosol | - | WP_000589487.1 | -
Inositol-1, 4, 5-Trisphosphate 5-Phosphatase | H2O + 1D-myo-inositol 1,4,5-trisphosphate(6-) -> (1R,2R,3R,4R,5R,6S)-2,3,5,6-tetrahydroxy-4-(phosphonatooxy)cyclohexyl phosphate + phosphate | cytosol | - | WP_000589487.1 | -
Myo-Inositol 1-Phosphatase | H2O + 1D-myo-inositol 1-phosphate(2-) -> myo-inositol + phosphate | cytosol | 3.1.3.25 | ECFRIK1985_RS19635 | -
Inositol-3, 4-Bisphosphate 4-Phosphatase | H2O + 1D-myo-Inositol 3,4-bisphosphate -> 1D-myo-inositol 3-phosphate(2-) + phosphate | cytosol | 3.1.3.66 | ECFRIK1985_RS29010 | -
Myo-Inositol 3-Phosphatase | H2O + 1D-myo-inositol 3-phosphate(2-) -> myo-inositol + phosphate | cytosol | 3.1.3.25 | ECFRIK1985_RS19635 | -
Myo-Inositol 4-Phosphatase | H2O + 1D-myo-inositol 4-phosphate(2-) -> myo-inositol + phosphate | cytosol | 3.1.3.25 | ECFRIK1985_RS19635 | -
myo-Inositol-hexakisphosphate 6-phosphohydrolase | H2O + myo-inositol hexakisphosphate(12-) <-> myo-inositol 1,3,4,5,6-pentakisphosphate(10-) + phosphate | cytosol | - | ECFRIK1985_RS29865 or WP_001132955.1 | -
Phosphatidylinositol-3,4,5-trisphosphate 3-phosphohydrolase | H2O + 1-phosphatidyl-1D-myo-inositol 3,4,5-trisphosphate(7-) <-> phosphatidylinositol 4,5-bisphosphate + phosphate | cytosol | - | WP_000491488.1 | -
ATP:1-phosphatidyl-1D-myo-inositol-4-phosphate 5-phosphotransferase | ATP + 1-phosphatidyl-1D-myo-inositol 4-phosphate(3-) <-> ADP + H+ + phosphatidylinositol 4,5-bisphosphate | cytosol | - | WP_000818618.1 or WP_000193393.1 | -

Genes: ECFRIK1985_RS29010, WP_000589487.1, WP_000570541.1, ECFRIK1985_RS06705, ECFRIK1985_RS19635, ECFRIK1985_RS29865, WP_001132955.1, WP_000491488.1, WP_000818618.1, WP_000193393.1

Subsystem: Inositol phosphate metabolism